One subsystem of Ecoli_iJR904.glc.l3.old (SystemsBioinformatics/cbmpy), a genome-scale metabolic model of Escherichia coli str. K-12 substr. MG1655: 13 reactions and 25 genes.

- Acetyl-CoA + H2O + Oxaloacetate -> Citrate + Coenzyme A + H+ in the cytosol. citrate synthase (EC 2.3.3.1, 2.3.3.16, 2.3.3.3), encoded by gltA.
- Citrate <-> Isocitrate in the cytosol. aconitase (EC 4.2.1.3), encoded by (acnA) or (acnB).
- Isocitrate + Nicotinamide adenine dinucleotide phosphate <-> 2-Oxoglutarate + CO2 + Nicotinamide adenine dinucleotide phosphate - reduced in the cytosol. isocitrate dehydrogenase (NADP) (EC 1.1.1.42), encoded by icd.
- 2-Oxoglutarate + Coenzyme A + Nicotinamide adenine dinucleotide -> CO2 + Nicotinamide adenine dinucleotide - reduced + Succinyl-CoA in the cytosol. _2-Oxogluterate dehydrogenase (EC 1.2.1.52, 1.2.4.2, 1.8.1.4), encoded by (sucB) and (lpd) and (sucA).
- ATP + Coenzyme A + Succinate <-> ADP + Phosphate + Succinyl-CoA in the cytosol. succinyl-CoA synthetase (ADP-forming) (EC 6.2.1.5), encoded by sucC and sucD.
- Citrate -> Acetate + Oxaloacetate in the cytosol. Citrate lyase (EC 4.1.3.6), encoded by citE and citF and citD.
- L-Malate + Nicotinamide adenine dinucleotide <-> H+ + Nicotinamide adenine dinucleotide - reduced + Oxaloacetate in the cytosol. malate dehydrogenase (EC 1.1.1.37), encoded by mdh.
- Fumarate + H2O <-> L-Malate in the cytosol. fumarase (EC 4.2.1.2), encoded by (fumA) or (fumC) or (fumB).
- L-Malate + Ubiquinone-8 -> Oxaloacetate + Ubiquinol-8 in the cytosol. Malate dehydrogenase (ubiquinone 8 as acceptor) (EC 1.1.99.16), encoded by mqo.
- L-Malate + Menaquinone 8 -> Menaquinol 8 + Oxaloacetate in the cytosol. Malate dehydrogenase (menaquinone 8 as acceptor) (EC 1.1.99.16), encoded by mqo.
- Fumarate + Menaquinol 8 -> Menaquinone 8 + Succinate in the cytosol. fumarate reductase (EC 1.3.99.1), encoded by frdD and frdA and frdB and frdC.
- Flavin adenine dinucleotide oxidized + Succinate -> Flavin adenine dinucleotide reduced + Fumarate in the cytosol. succinate dehydrogenase (EC 1.3.99.1), encoded by sdhD and sdhC and sdhA and sdhB.
- 2-Demethylmenaquinol 8 + Fumarate -> 2-Demethylmenaquinone 8 + Succinate in the cytosol. fumarate reductase (EC 1.3.99.1), encoded by frdD and frdA and frdB and frdC.

Genes: gltA, sucB, lpd, sucA, acnA, acnB, fumA, fumC, fumB, sdhD, sdhC, sdhA, sdhB, icd, mqo, sucC, sucD, mdh, citE, citF, citD, frdD, frdA, frdB, frdC

Subsystem: Citric Acid Cycle